Fatty Acid Degradation in an organism or community that the file does not name
Subsystem of SRR9274897.asm1 (Gibbons-Lab/2021_microbiome_course_data), a genome-scale metabolic model of an organism or community that the file does not name. It holds 5 reactions and 7 genes.
The model file names no subsystems; reactions are grouped by the subsystem or pathway that their identifiers have in BiGG, VMH, KEGG or MetaCyc, so a group may be only a fragment of its pathway.

1. Acyl-CoA dehydrogenase (butanoyl-CoA), EC 1.3.1.44, 1.3.1.9, 1.3.99.2
   Crotonoyl-CoA + H+ + NADH -> Butanoyl-CoA + NAD+  (cytosol)
   Genes: k141_49_59
   KEGG R01171; MetaNetX MNXR95305

2. Acyl-CoA dehydrogenase (hexanoyl-CoA), EC 1.3.1.44
   H+ + Trans-Hex-2-enoyl-CoA + NADH <-> Hexanoyl-CoA (n-C6:0CoA) + NAD+  (cytosol)
   Genes: k141_49_59
   MetaNetX MNXR95308

3. Acyl-CoA dehydrogenase (octanoyl-CoA), EC 1.3.99.3
   NAD+ + Octanoyl-CoA (n-C8:0CoA) <-> H+ + NADH + Trans-Oct-2-enoyl-CoA  (cytosol)
   Genes: k141_49_59
   MetaNetX MNXR95310

4. Fatty acid  CoA ligase  tetradecanoate
   ATP + CoA + Tetradecanoate (n-C14:0) -> AMP + Diphosphate + Tetradecanoyl-CoA (n-C14:0CoA)  (cytosol)
   Genes: k141_139_148 or k141_163_32 or k141_170_54 or k141_23_52 or k141_42_57 or k141_52_39
   MetaNetX MNXR99145

5. Acyl-CoA dehydrogenase (tetradecanoyl-CoA), EC 1.3.99.3
   NAD+ + Tetradecanoyl-CoA (n-C14:0CoA) <-> H+ + NADH + Trans-Tetradec-2-enoyl-CoA  (cytosol)
   Genes: k141_49_59
   MetaNetX MNXR95315

Genes: k141_49_59, k141_139_148, k141_163_32, k141_170_54, k141_23_52, k141_42_57, k141_52_39